Cardiolipin Biosynthesis CL(i-13:0/18:2(9Z,11Z)/18:2(9Z,11Z)/18:2(9Z,11Z)) (SMP0054938, PW055846)

Organism: Homo sapiens
Category: Disease

Description:
Cardiolipin (CL) is an important component of the inner mitochondrial membrane where it constitutes about 20% of the total lipid composition. It is essential for the optimal function of numerous enzymes that are involved in mitochondrial energy metabolism. (Wikipedia) Cardiolipin biosynthesis occurs mainly in the mitochondria, but there also exists an alternative synthesis route for CDP-diacylglycerol that takes place in the endoplasmic reticulum. This second route may supplement this pathway. All membrane-localized enzymes are coloured dark green in the image. First, dihydroxyacetone phosphate (or glycerone phosphate) from glycolysis is used by the cytosolic enzyme glycerol-3-phosphate dehydrogenase [NAD(+)] to synthesize sn-glycerol 3-phosphate. Second, the mitochondrial outer membrane enzyme glycerol-3-phosphate acyltransferase esterifies an acyl-group to the sn-1 position of sn-glycerol 3-phosphate to form 1-acyl-sn-glycerol 3-phosphate (lysophosphatidic acid or LPA). Third, the enzyme 1-acyl-sn-glycerol-3-phosphate acyltransferase converts LPA into phosphatidic acid (PA or 1,2-diacyl-sn-glycerol 3-phosphate) by esterifying an acyl-group to the sn-2 position of the glycerol backbone. PA is then transferred to the inner mitochondrial membrane to continue cardiolipin synthesis. Fourth, magnesium-dependent phosphatidate cytidylyltransferase catalyzes the conversion of PA into CDP-diacylglycerol. Fifth, CDP-diacylglycerol--glycerol-3-phosphate 3-phosphatidyltransferase synthesizes phosphatidylglycerophosphate (PGP). Sixth, phosphatidylglycerophosphatase and protein-tyrosine phosphatase dephosphorylates PGP to form phosphatidylglycerol (PG). Last, cardiolipin synthase catalyzes the synthesis of cardiolipin by transferring a phosphatidyl group from a second CDP-diacylglycerol to PG. It requires a divalent metal cation cofactor. Newly synthesized cardiolipins undergo remodeling, a process carried out by the enzyme tafazzin. A mutated tafazzin gene disrupts this post-synthetic remodeling and causes Barth syndrome (BTHS), an X-linked human disease (PMID: 16973164). BTHS patients seem to lack acyl specificity and consequently, many potential cardiolipin species can exist (PMID: 16226238).

Proteins:
Phosphatidate cytidylyltransferase 2 (CDS2, O95674); Cardiolipin synthase (CRLS1, Q9UJA2); CDP-diacylglycerol--glycerol-3-phosphate 3-phosphatidyltransferase, mitochondrial (PGS1, Q32NB8); Glycerol-3-phosphate acyltransferase 1, mitochondrial (GPAM, Q9HCL2); Glycerol-3-phosphate dehydrogenase [NAD(+)], cytoplasmic (GPD1, P21695); Phosphatidylglycerophosphatase and protein-tyrosine phosphatase 1 (PTPMT1, Q8WUK0); 1-acyl-sn-glycerol-3-phosphate acyltransferase epsilon (AGPAT5, Q9NUQ2)

Metabolites:
(9Z,11Z)-Octadecadienoyl-CoA; CDP-DG(18:2(9Z,11Z)/18:2(9Z,11Z)); CDP-DG(i-13:0/18:2(9Z,11Z)); CL(i-13:0/18:2(9Z,11Z)/18:2(9Z,11Z)/18:2(9Z,11Z)); Coenzyme A; Cytidine monophosphate; Cytidine triphosphate; Dihydroxyacetone phosphate; Glycerol 3-phosphate; Hydrogen Ion; Isotridecanoyl-CoA; LPA(i-13:0/0:0); NAD; NADH; PA(i-13:0/18:2(9Z,11Z)); PG(i-13:0/18:2(9Z,11Z)); PGP(i-13:0/18:2(9Z,11Z)); Phosphate; Pyrophosphate; Water

Steps:
1. NADH + Dihydroxyacetone phosphate + Hydrogen Ion => NAD + Glycerol 3-phosphate; catalyst: Glycerol-3-phosphate dehydrogenase [NAD(+)], cytoplasmic (GPD1)
2. Isotridecanoyl-CoA + Glycerol 3-phosphate => Coenzyme A + LPA(i-13:0/0:0); catalyst: Glycerol-3-phosphate acyltransferase 1, mitochondrial (GPAM)
3. LPA(i-13:0/0:0) + (9Z,11Z)-Octadecadienoyl-CoA => PA(i-13:0/18:2(9Z,11Z)) + Coenzyme A; catalyst: 1-acyl-sn-glycerol-3-phosphate acyltransferase epsilon (AGPAT5)
4. PA(i-13:0/18:2(9Z,11Z)) + Cytidine triphosphate => CDP-DG(i-13:0/18:2(9Z,11Z)) + Pyrophosphate; catalyst: Phosphatidate cytidylyltransferase 2 (CDS2); EC 2.7.7.41
5. CDP-DG(i-13:0/18:2(9Z,11Z)) + Glycerol 3-phosphate => Cytidine monophosphate + PGP(i-13:0/18:2(9Z,11Z)); catalyst: CDP-diacylglycerol--glycerol-3-phosphate 3-phosphatidyltransferase, mitochondrial (PGS1); EC 2.7.8.5
6. Water + PGP(i-13:0/18:2(9Z,11Z)) => PG(i-13:0/18:2(9Z,11Z)) + Phosphate; catalyst: Phosphatidylglycerophosphatase and protein-tyrosine phosphatase 1 (PTPMT1)
7. PG(i-13:0/18:2(9Z,11Z)) + CDP-DG(18:2(9Z,11Z)/18:2(9Z,11Z)) => Cytidine monophosphate + CL(i-13:0/18:2(9Z,11Z)/18:2(9Z,11Z)/18:2(9Z,11Z)); catalyst: Cardiolipin synthase (CRLS1)

Linked pathways:
Glycolysis via Dihydroxyacetone phosphate

References:
PMID 16678169, PMID 21173190, PMID 22409430, PMID 18238778, PMID 16460752, PMID 24549054, PMID 7772607, PMID 14702039, PMID 17974005